A KEGG organism pathway
Organism: Escherichia coli O157:H7 EDL933 (EHEC) (Prokaryotes > Bacteria > Enterobacteria > Escherichia)
Derived from the reference map by orthology, which does not show that the pathway is active here.

[Reactions]
  L-Glutamate => L-Glutamyl 5-phosphate. ATP + L-Glutamate <=> ADP + L-Glutamyl 5-phosphate (R00239, EC 2.7.2.11). Catalysed by glutamate 5-kinase: proB (Z0303).
  L-Glutamyl 5-phosphate => L-Glutamate 5-semialdehyde. L-Glutamate 5-semialdehyde + Orthophosphate + NADP+ <=> L-Glutamyl 5-phosphate + NADPH + H+ (R03313, EC 1.2.1.41). Catalysed by glutamate-5-semialdehyde dehydrogenase: proA (Z0304).

This pathway is Carbapenem biosynthesis - Escherichia coli O157:H7 EDL933 (EHEC).
KEGG pathway ece00332
Class: Metabolism > Biosynthesis of other secondary metabolites
